One subsystem of Path2Models BMID000000142184, a genome-scale metabolic model of Pseudomonas putida HB3267: 28 reactions and 31 genes.
The model assigns no subsystems; reactions are grouped by the KEGG pathway of their KEGG reaction, so a group may be only a fragment of its pathway. Arrows are two-way because the pipeline did not curate directions.

1. ATP:L-aspartate 4-phosphotransferase, EC 2.7.2.4
   ATP + L-aspartate(1-) <=> 4-phosphonato-L-aspartic acid(2-) + ADP  (intracellular)
   Genes: B479_18970
   KEGG R00480

2. L-Aspartate-4-semialdehyde:NADP+ oxidoreductase (phosphorylating), EC 1.2.1.11
   H(+) + 4-phosphonato-L-aspartic acid(2-) + NADPH <=> L-aspartate 4-semialdehyde + NADP(+) + phosphate  (intracellular)
   Genes: B479_07630
   KEGG R02291

3. L-Homoserine:NAD+ oxidoreductase, EC 1.1.1.3
   H(+) + NADH(2-) + L-aspartate 4-semialdehyde <=> L-homoserine zwitterion + NAD(+)  (intracellular)
   Genes: B479_03770 or B479_05670
   KEGG R01773

4. L-homoserine:NADP+ oxidoreductase, EC 1.1.1.3
   H(+) + L-aspartate 4-semialdehyde + NADPH <=> L-homoserine zwitterion + NADP(+)  (intracellular)
   Genes: B479_03770 or B479_05670
   KEGG R01775

5. Acetyl-CoA:L-homoserine O-acetyltransferase, EC 2.3.1.31
   CoA + O-acetyl-L-homoserine zwitterion <=> acetyl-CoA(4-) + L-homoserine zwitterion  (intracellular)
   Genes: B479_24955
   KEGG R01776

6. acetyl-CoA:L-serine O-acetyltransferase, EC 2.3.1.30
   CoA + O-acetyl-L-serine zwitterion <=> acetyl-CoA(4-) + L-serine  (intracellular)
   Genes: B479_01570 or B479_04695 or B479_13610
   KEGG R00586

7. L-Serine hydro-lyase, EC 4.3.1.17
   2-aminoacrylic acid + H2O <=> L-serine  (intracellular)
   Genes: B479_01920 or B479_05230 or B479_13570
   KEGG R00590

8. 5-Methylthio-5-deoxy-D-ribose-1-phosphate ketol-isomerase, EC 5.3.1.23
   S-methyl-5-thio-alpha-D-ribose 1-phosphate(2-) <=> S-methyl-5-thio-D-ribulose 1-phosphate(2-)  (intracellular)
   Genes: B479_06825
   KEGG R04420

9. Methylthioadenosine methylthioribohydrolase, EC 3.2.2.16, 3.2.2.9
   adenine + 5-S-methyl-5-thio-alpha-D-ribofuranose <=> 5'-S-methyl-5'-thioadenosine + H2O  (intracellular)
   Genes: B479_13275
   KEGG R01401

10. S-Adenosyl-L-homocysteine homocysteinylribohydrolase, EC 3.2.2.9
   adenine + S-(5-deoxy-D-ribos-5-yl)-L-homocysteine zwitterion <=> S-adenosyl-L-homocysteine + H2O  (intracellular)
   Genes: B479_13275
   KEGG R00194

11. S-Adenosyl-L-homocysteine hydrolase, EC 3.3.1.1
   S-adenosyl-L-homocysteine + H2O <=> homocysteine zwitterion + adenosine  (intracellular)
   Genes: B479_24345
   KEGG R00192

12. O4-succinyl-L-homoserine:hydrogen sulfide S-(3-amino-3-carboxypropyl)transferase, EC 2.5.1.-, 2.5.1.48, 4.2.99.9
   O-succinyl-L-homoserinate(1-) + hydrogen sulfide <=> homocysteine zwitterion + succinate(2-)  (intracellular)
   Genes: B479_07680
   KEGG R01288

13. 5-Methyltetrahydrofolate:L-homocysteine S-methyltransferase, EC 2.1.1.13, 2.1.1.14
   L-methionine zwitterion + (6S)-5,6,7,8-tetrahydrofolate <=> homocysteine zwitterion + 5-methyltetrahydrofolate(2-)  (intracellular)
   Genes: B479_09710 or B479_22465
   KEGG R00946

14. 5-Methyltetrahydropteroyltri-L-glutamate:L-homocysteine S-methyltransferase, EC 2.1.1.14
   homocysteine zwitterion + 5-methyltetrahydropteroyltri-L-glutamate(4-) <=> tetrahydropteroyltri-L-glutamate(4-) + L-methionine zwitterion  (intracellular)
   Genes: B479_22465 or B479_09710
   KEGG R04405

15. R07396, EC 2.6.1.2, 2.6.1.42, 2.6.1.5, 2.6.1.57, 2.6.1.6, 2.6.1.73
   4-methylthio-2-oxobutanoate + L-glutamate <=> 2-oxoglutarate + L-methionine zwitterion  (intracellular)
   Genes: B479_07550 or B479_15335
   KEGG R07396

16. ATP:L-methionine S-adenosyltransferase, EC 2.5.1.6
   H2O + ATP + L-methionine zwitterion <=> diphosphate(3-) + S-adenosyl-L-methionine + phosphate  (intracellular)
   Genes: B479_24295
   KEGG R00177

17. S-Adenosyl-L-methionine:DNA (cytosine-5-)-methyltransferase, EC 2.1.1.37
   H(+) + a DNA 5-methylcytosine + S-adenosyl-L-homocysteine <=> DNA-Cytosines + S-adenosyl-L-methionine  (intracellular)
   Genes: B479_03675 or B479_08490 or B479_10125 or B479_10615
   KEGG R04858

18. S-Adenosyl-L-methionine:L-homocysteine S-methyltransferase, EC 2.1.1.-, 2.1.1.10
   H(+) + S-adenosyl-L-homocysteine + L-methionine zwitterion <=> homocysteine zwitterion + S-adenosyl-L-methionine  (intracellular)
   Genes: B479_09710 or B479_22465
   KEGG R00650

19. O-acetyl-L-homoserine:hydrogen sulfide S-(3-amino-3-carboxypropyl)transferase, EC 2.5.1.49, 4.2.99.10, 4.2.99.8
   O-acetyl-L-homoserine zwitterion + hydrogen sulfide <=> homocysteine zwitterion + acetate  (intracellular)
   Genes: B479_10720
   KEGG R01287

20. O3-acetyl-L-serine:hydrogen-sulfide 2-amino-2-carboxyethyltransferase, EC 2.5.1.47, 2.5.1.49, 2.5.1.65, 4.2.99.8
   acetate + L-cysteine zwitterion <=> O-acetyl-L-serine zwitterion + hydrogen sulfide  (intracellular)
   Genes: B479_06310 or B479_19530
   KEGG R00897

21. O3-Acetyl-L-serine acetate-lyase (adding hydrogen sulfide), EC 2.5.1.47, 2.5.1.48
   H(+) + S-sulfo-L-cysteine + acetate <=> trioxidosulfanidosulfate(1-) + O-acetyl-L-serine zwitterion  (intracellular)
   Genes: B479_06310
   KEGG R03132

22. 3-Mercaptopyruvate:cyanide sulfurtransferase, EC 2.8.1.2
   pyruvate + trioxidosulfanidosulfate(1-) <=> 3-mercaptopyruvate + HSO(3)(-)  (intracellular)
   Genes: B479_24000 or B479_25060
   KEGG R03105

23. O-acetyl-L-homoserine acetate-lyase (L-homocysteine forming), EC 2.5.1.49
   H(+) + thioredoxin + trioxidosulfanidosulfate(1-) + O-acetyl-L-homoserine zwitterion <=> homocysteine zwitterion + thioredoxin disulfide + acetate + HSO(3)(-)  (intracellular)
   Genes: B479_10720
   KEGG R02026

24. Trimethylaminoacetate:L-homosysteine S-methyltransferase, EC 2.1.1.5
   homocysteine zwitterion + betaine <=> N,N-dimethylglycine zwitterion + L-methionine zwitterion  (intracellular)
   Genes: B479_09710 or B479_22465
   KEGG R02821

25. L-methionine methanethiol-lyase (deaminating;2-oxobutanoate-forming), EC 4.4.1.11
   H2O + L-methionine zwitterion <=> NH4(+) + 2-oxobutanoate + methanethiol  (intracellular)
   Genes: B479_22055
   KEGG R00654

26. L-Methionine:oxygen oxidoreductase (deaminating), EC 1.4.3.2
   H2O + dioxygen + L-methionine zwitterion <=> NH4(+) + hydrogen peroxide + 4-methylthio-2-oxobutanoate  (intracellular)
   Genes: B479_07550 or B479_15335
   KEGG R00648

27. 1,2-dihydroxy-5-(methylthio)pent-1-en-3-one:oxygen oxidoreductase (formate-forming), EC 1.13.11.54
   H(+) + 4-methylthio-2-oxobutanoate + formate <=> dioxygen + 1,2-dihydroxy-3-keto-5-methylthiopentene  (intracellular)
   Genes: B479_07115
   KEGG R07364

28. 1,2-dihydroxy-5-(methylthio)pent-1-en-3-one:oxygen oxidoreductase (formate- and CO-forming), EC 1.13.11.53
   H(+) + dioxygen + 1,2-dihydroxy-3-keto-5-methylthiopentene <=> H(+) + 3-(methylthio)propionate + carbon monoxide(1+) + formate  (intracellular)
   Genes: B479_07115
   KEGG R07363

Genes: B479_18970, B479_07630, B479_03770, B479_05670, B479_07680, B479_07550, B479_15335, B479_07115, B479_06825, B479_13275, B479_09710, B479_22465, B479_24295, B479_24345, B479_03675, B479_08490, B479_10125, B479_10615, B479_22055, B479_06310, B479_19530, B479_01570, B479_04695, B479_13610, B479_01920, B479_05230, B479_13570, B479_24000, B479_25060, B479_24955, B479_10720

Subsystem: Cysteine and methionine metabolism